AGORA 1.03 Serratia marcescens Db11: Thiamine metabolism
Organism: Serratia marcescens Db11
10 reactions and 9 genes.

1. 4-amino-5-hydroxymethyl-2-methylpyrimidine synthetase
   5-amino-1-(5-phospho-D-ribosyl)imidazole + H2O => 4-Amino-5-hydroxymethyl-2-methylpyrimidine + glycolaldehyde + 0.5 O2 + phosphate  (cytosol)
   Genes: g.245248.CDS.4246

2. hydroxymethylpyrimidine kinase (ATP), EC 2.7.1.49
   4-Amino-5-hydroxymethyl-2-methylpyrimidine + ATP => 4-Amino-2-methyl-5-phosphomethylpyrimidine + ADP + H+  (cytosol)
   Genes: 615.1.peg.2819

3. phosphomethylpyrimidine kinase, EC 2.7.4.7
   4-Amino-2-methyl-5-phosphomethylpyrimidine + ATP => 2-Methyl-4-amino-5-hydroxymethylpyrimidine diphosphate + ADP  (cytosol)
   Genes: 615.1.peg.2819

4. thiamine-phosphate diphosphorylase, EC 2.5.1.3
   2-Methyl-4-amino-5-hydroxymethylpyrimidine diphosphate + 4-Methyl-5-(2-phosphoethyl)-thiazole + H+ => Diphosphate + Thiamin monophosphate  (cytosol)
   Genes: 615.1.peg.3461

5. thiamine-phosphate kinase, EC 2.7.4.16
   ATP + Thiamin monophosphate => ADP + Thiamine diphosphate  (cytosol)
   Genes: g.245248.CDS.592

6. 4-amino-2-methyl-5-phosphomethylpyrimidine synthetase
   5-amino-1-(5-phospho-D-ribosyl)imidazole + H2O + NAD+ => 4-Amino-2-methyl-5-phosphomethylpyrimidine + 2 Formate + 3 H+ + NADH  (cytosol)
   Genes: 615.1.peg.3460

7. thiazole phosphate synthesis
   ATP + L-cysteine + 1-deoxy-D-xylulose 5-phosphate + L-tyrosine => 4-Hydroxy-benzyl alcohol + 4-Methyl-5-(2-phosphoethyl)-thiazole + L-alanine + AMP + CO2 + H2O + H+ + Diphosphate  (cytosol)
   Genes: 615.1.peg.3464

8. thiamine kinase, EC 2.7.1.89
   ATP + Thiamin => ADP + H+ + Thiamin monophosphate  (cytosol)
   Genes: g.245248.CDS.1221

9. thiaminase, EC 3.5.99.2
   H2O + Thiamin => 4-Amino-5-hydroxymethyl-2-methylpyrimidine + 4-Methyl-5-(2-hydroxyethyl)-thiazole + H+  (cytosol)
   Genes: g.245248.CDS.607

10. hydroxyethylthiazole kinase, EC 2.7.1.50
   4-Methyl-5-(2-hydroxyethyl)-thiazole + ATP => 4-Methyl-5-(2-phosphoethyl)-thiazole + ADP + H+  (cytosol)
   Genes: g.245248.CDS.2203